One subsystem of Luo2022 - iLJ1162-genome-scale metabolic network Shewanella oneidensis MR-1 (matthew169169/aivc), a genome-scale metabolic model of Shewanella oneidensis MR-1: 36 reactions and 14 genes.
The model file names no subsystems; reactions are grouped by the subsystem or pathway that their identifiers have in BiGG, VMH, KEGG or MetaCyc, so a group may be only a fragment of its pathway.

1. Acetyl-CoA:acetyl-CoA C-acetyltransferase, EC 2.3.1.9
   2 Acetyl-CoA => CoA + Acetoacetyl-CoA  (cytosol)
   Genes: G_SO_1677

2. Acetyl_CoA_acetyl_CoA_C_acetyltransferase_c0 (reversible), EC 2.3.1.9
   CoA + Acetoacetyl-CoA => 2 Acetyl-CoA  (cytosol)
   Genes: G_SO_1677

3. Acetyl-CoA:acetyl-CoA C-acetyltransferase, EC 2.3.1.9
   2 Acetyl-CoA => CoA + Acetoacetyl-CoA  (cytosol)
   Genes: G_SO_0020

4. Acetyl_CoA_acetyl_CoA_C_acetyltransferase_c0 (reversible), EC 2.3.1.9
   CoA + Acetoacetyl-CoA => 2 Acetyl-CoA  (cytosol)
   Genes: G_SO_0020

5. Acetyl-CoA:acetyl-CoA C-acetyltransferase, EC 2.3.1.9
   2 Acetyl-CoA => CoA + Acetoacetyl-CoA  (cytosol)
   Genes: G_SO_3089

6. Acetyl_CoA_acetyl_CoA_C_acetyltransferase_c0 (reversible), EC 2.3.1.9
   CoA + Acetoacetyl-CoA => 2 Acetyl-CoA  (cytosol)
   Genes: G_SO_3089

7. S_3_Hydroxybutanoyl_CoA_NAD_plus__oxidoreductase_c0 (reversible), EC 1.1.1.35
   NADH + H+ + Acetoacetyl-CoA => NAD + (S)-3-Hydroxybutyryl-CoA  (cytosol)
   Genes: G_SO_0021

8. (S)-3-Hydroxybutanoyl-CoA:NAD+ oxidoreductase, EC 1.1.1.35
   NAD + (S)-3-Hydroxybutyryl-CoA => NADH + H+ + Acetoacetyl-CoA  (cytosol)
   Genes: G_SO_0021

9. S_3_Hydroxybutanoyl_CoA_NAD_plus__oxidoreductase_c0 (reversible), EC 1.1.1.35
   NADH + H+ + Acetoacetyl-CoA => NAD + (S)-3-Hydroxybutyryl-CoA  (cytosol)
   Genes: G_SO_3088 and G_SO_1680

10. (S)-3-Hydroxybutanoyl-CoA:NAD+ oxidoreductase, EC 1.1.1.35
   NAD + (S)-3-Hydroxybutyryl-CoA => NADH + H+ + Acetoacetyl-CoA  (cytosol)
   Genes: G_SO_3088 and G_SO_1680

11. S_3_Hydroxybutanoyl_CoA_NAD_plus__oxidoreductase_c0 (reversible), EC 1.1.1.35
   NADH + H+ + Acetoacetyl-CoA => NAD + (S)-3-Hydroxybutyryl-CoA  (cytosol)
   Genes: G_SO_0021

12. (S)-3-Hydroxybutanoyl-CoA:NAD+ oxidoreductase, EC 1.1.1.35
   NAD + (S)-3-Hydroxybutyryl-CoA => NADH + H+ + Acetoacetyl-CoA  (cytosol)
   Genes: G_SO_0021

13. S_3_Hydroxybutanoyl_CoA_NAD_plus__oxidoreductase_c0 (reversible), EC 1.1.1.35
   NADH + H+ + Acetoacetyl-CoA => NAD + (S)-3-Hydroxybutyryl-CoA  (cytosol)
   Genes: G_SO_3088

14. (S)-3-Hydroxybutanoyl-CoA:NAD+ oxidoreductase, EC 1.1.1.35
   NAD + (S)-3-Hydroxybutyryl-CoA => NADH + H+ + Acetoacetyl-CoA  (cytosol)
   Genes: G_SO_3088

15. (S)-3-Hydroxybutanoyl-CoA hydro-lyase, EC 4.2.1.55
   (S)-3-Hydroxybutyryl-CoA => H2O + Crotonyl-CoA  (cytosol)
   Genes: G_SO_3088

16. Butanoyl-CoA:oxygen 2-oxidoreductase, EC 1.3.99.3
   Crotonyl-CoA + FADH2 => FAD + Butyryl-CoA  (cytosol)
   Genes: G_SO_1897

17. Butanoyl-CoA:oxygen 2-oxidoreductase, EC 1.3.99.3
   Crotonyl-CoA + FADH2 => FAD + Butyryl-CoA  (cytosol)
   Genes: G_SO_2395

18. S_3_Hydroxybutanoyl_CoA_hydro_lyase_c0 (reversible), EC 4.2.1.55
   H2O + Crotonyl-CoA => (S)-3-Hydroxybutyryl-CoA  (cytosol)
   Genes: G_SO_3088

19. (S)-3-Hydroxybutanoyl-CoA hydro-lyase, EC 4.2.1.55
   (S)-3-Hydroxybutyryl-CoA => H2O + Crotonyl-CoA  (cytosol)
   Genes: G_SO_0021

20. S_3_Hydroxybutanoyl_CoA_hydro_lyase_c0 (reversible), EC 4.2.1.55
   H2O + Crotonyl-CoA => (S)-3-Hydroxybutyryl-CoA  (cytosol)
   Genes: G_SO_0021

21. (S)-3-Hydroxybutanoyl-CoA hydro-lyase, EC 4.2.1.55
   (S)-3-Hydroxybutyryl-CoA => H2O + Crotonyl-CoA  (cytosol)
   Genes: G_SO_0572

22. S_3_Hydroxybutanoyl_CoA_hydro_lyase_c0 (reversible), EC 4.2.1.55
   H2O + Crotonyl-CoA => (S)-3-Hydroxybutyryl-CoA  (cytosol)
   Genes: G_SO_0572

23. (S)-3-Hydroxybutanoyl-CoA hydro-lyase, EC 4.2.1.55
   (S)-3-Hydroxybutyryl-CoA => H2O + Crotonyl-CoA  (cytosol)
   Genes: G_SO_3908

24. S_3_Hydroxybutanoyl_CoA_hydro_lyase_c0 (reversible), EC 4.2.1.55
   H2O + Crotonyl-CoA => (S)-3-Hydroxybutyryl-CoA  (cytosol)
   Genes: G_SO_3908

25. (S)-3-Hydroxybutanoyl-CoA 3-epimerase, EC 5.1.2.3
   (S)-3-Hydroxybutyryl-CoA => (R)-3-Hydroxybutanoyl-CoA  (cytosol)
   Genes: G_SO_3088

26. S_3_Hydroxybutanoyl_CoA_3_epimerase_c0 (reversible), EC 5.1.2.3
   (R)-3-Hydroxybutanoyl-CoA => (S)-3-Hydroxybutyryl-CoA  (cytosol)
   Genes: G_SO_3088

27. (S)-3-Hydroxybutanoyl-CoA 3-epimerase, EC 5.1.2.3
   (S)-3-Hydroxybutyryl-CoA => (R)-3-Hydroxybutanoyl-CoA  (cytosol)
   Genes: G_SO_0021

28. S_3_Hydroxybutanoyl_CoA_3_epimerase_c0 (reversible), EC 5.1.2.3
   (R)-3-Hydroxybutanoyl-CoA => (S)-3-Hydroxybutyryl-CoA  (cytosol)
   Genes: G_SO_0021

29. primary_alcohol:NAD+ oxidoreductase, EC 1.1.1.1, 1.1.1.71
   NAD + 1-Alcohol => NADH + H+ + RCHO  (cytosol)
   Genes: G_SO_2136

30. primary_c0 (reversible), EC 1.1.1.1, 1.1.1.71
   NADH + H+ + RCHO => NAD + 1-Alcohol  (cytosol)
   Genes: G_SO_2136

31. primary_alcohol:NAD+ oxidoreductase, EC 1.1.1.1, 1.1.1.71
   NAD + 1-Alcohol => NADH + H+ + RCHO  (cytosol)
   Genes: G_SO_A0164

32. primary_c0 (reversible), EC 1.1.1.1, 1.1.1.71
   NADH + H+ + RCHO => NAD + 1-Alcohol  (cytosol)
   Genes: G_SO_A0164

33. primary_alcohol:NAD+ oxidoreductase, EC 1.1.1.1, 1.1.1.71
   NAD + 1-Alcohol => NADH + H+ + RCHO  (cytosol)
   Genes: G_SO_2477

34. primary_c0 (reversible), EC 1.1.1.1, 1.1.1.71
   NADH + H+ + RCHO => NAD + 1-Alcohol  (cytosol)
   Genes: G_SO_2477

35. primary_alcohol:NAD+ oxidoreductase, EC 1.1.1.1, 1.1.1.71
   NAD + 1-Alcohol => NADH + H+ + RCHO  (cytosol)
   Genes: G_SO_1490

36. primary_c0 (reversible), EC 1.1.1.1, 1.1.1.71
   NADH + H+ + RCHO => NAD + 1-Alcohol  (cytosol)
   Genes: G_SO_1490

Subsystem: Fatty Acid Degradation